Path2Models BMID000000141833: Nitrogen metabolism
Organism: Porphyromonas gingivalis (strain ATCC 33277 / DSM 20709 / JCM 12257)
13 reactions and 13 genes.
The model assigns no subsystems; reactions are grouped by the KEGG pathway of their KEGG reaction, so a group may be only a fragment of its pathway. Arrows are two-way because the pipeline did not curate directions.

1. ammonia:ferricytochrome-c oxidoreductase (MNXR16264_i), EC 1.7.2.2
   6 H(+) + nitrite + 6 ferrocytochrome c ⇌ NH4(+) + 2 H2O + 6 ferricytochrome c  (intracellular)
   Genes: nrfH or nrfA

2. L-Glutamate:NADP+ oxidoreductase (deaminating) (MNXR33333_i), EC 1.4.1.13, 1.4.1.2, 1.4.1.3, 1.4.1.4
   H2O + NADP(+) + L-glutamate ⇌ H(+) + NH4(+) + 2-oxoglutarate + NADPH  (intracellular)
   Genes: gdhA or gltA or MetaCyc_GC9J_1405_MONOMER or MetaCyc_GC9J_2034_MONOMER

3. L-Glutamate:NADP+ oxidoreductase (transaminating) (MNXR31609_i), EC 1.4.1.13
   H(+) + 2-oxoglutarate + L-glutamine zwitterion + NADPH ⇌ NADP(+) + 2 L-glutamate  (intracellular)
   Genes: gltA or gdhA or PGN_RS05930 or MetaCyc_GC9J_2034_MONOMER

4. L-glutamate:NAD+ oxidoreductase (transaminating) (MNXR31608_i), EC 1.4.1.14
   H(+) + NADH(2-) + 2-oxoglutarate + L-glutamine zwitterion ⇌ NAD(+) + 2 L-glutamate  (intracellular)
   Genes: gltA or gdhA or PGN_RS05930

5. L-glutamate:NAD+ oxidoreductase (deaminating) (MNXR32818_i), EC 1.4.1.2, 1.4.1.3, 1.4.1.4
   H2O + NAD(+) + L-glutamate ⇌ H(+) + NADH(2-) + NH4(+) + 2-oxoglutarate  (intracellular)
   Genes: gdhA or gltA or MetaCyc_GC9J_1405_MONOMER

6. NIRBD-RXN.c (MNXR55793_i), EC 1.6.6.-, 1.7.1.4
   5 H(+) + 3 NADH(2-) + nitrite ⇌ NH4(+) + 2 H2O + 3 NAD(+)  (intracellular)
   Genes: nrfH or nrfA

7. ammonia:NAD+ oxidoreductase (MNXR7368_i), EC 1.7.1.10, 1.7.99.1
   2 H(+) + NADH(2-) + hydroxylamine ⇌ NH4(+) + H2O + NAD(+)  (intracellular)
   Genes: MetaCyc_GC9J_1080_MONOMER

8. Reduced flavodoxin:dinitrogen oxidoreductase (ATP-hydrolysing) (MNXR59798_i), EC 1.19.6.1
   H2O + ATP + 6 a reduced flavodoxin + dinitrogen ⇌ 2 NH4(+) + 6 an oxidized flavodoxin + ADP + phosphate  (intracellular)
   Genes: PGN_RS08500

9. reduced ferredoxin:dinitrogen oxidoreductase (ATP-hydrolysing) (MNXR56267_i), EC 1.18.6.1
   8 H(+) + 8 reduced ferredoxin + 16 H2O + 16 ATP + dinitrogen ⇌ 2 NH4(+) + 8 oxidized ferredoxin + 16 ADP + 16 phosphate + H2  (intracellular)
   Genes: PGN_RS08500

10. Ammonia:ferredoxin oxidoreductase (MNXR56716_i), EC 1.7.7.1
   7 H(+) + nitrite + 6 reduced ferredoxin ⇌ NH4(+) + 6 oxidized ferredoxin + 2 H2O  (intracellular)
   Genes: nrfH or nrfA

11. Nitrite reductase (NAD(P)H) (MNXR55794_i), EC 1.7.1.4
   5 H(+) + nitrite + 3 NADPH ⇌ NH4(+) + 2 H2O + 3 NADP(+)  (intracellular)
   Genes: nrfH or nrfA

12. Carbon-dioxide:ammonia ligase (ADP-forming,carbamate-phosphorylating) (MNXR6370_i), EC 6.3.4.16
   3 H(+) + carbamoyl phosphate(2-) + 2 ADP + phosphate ⇌ CO(2) + NH4(+) + H2O + 2 ATP  (intracellular)
   Genes: MetaCyc_GC9J_1492_MONOMER or MetaCyc_GC9J_1493_MONOMER

13. carbonate hydro-lyase (carbon-dioxide-forming) (MNXR2856_i), EC 1.6.5.4, 4.2.1.1
   H(+) + bicarbonate ⇌ CO(2) + H2O  (intracellular)
   Genes: PGN_RS07315 or MetaCyc_GC9J_1583_MONOMER

Genes: gltA, gdhA, PGN_RS05930, MetaCyc_GC9J_2034_MONOMER, MetaCyc_GC9J_1405_MONOMER, nrfH, nrfA, PGN_RS07315, MetaCyc_GC9J_1583_MONOMER, PGN_RS08500, MetaCyc_GC9J_1080_MONOMER, MetaCyc_GC9J_1492_MONOMER, MetaCyc_GC9J_1493_MONOMER